De Novo Triacylglycerol Biosynthesis TG(i-21:0/i-21:0/i-22:0) (SMP0104175, PW105215)

Organism: Mus musculus
Category: Metabolic

Summary
A triglyceride (TG, triacylglycerol, TAG, or triacylglyceride) is an ester derived from glycerol and three fatty acids. Triglycerides are the main constituents of body fat in humans and other animals, as well as vegetable fat. They are also present in the blood to enable the bidirectional transference of adipose fat and blood glucose from the liver, and are a major component of human skin oils (Wikipedia). De novo biosynthesis of triglycerides is also known as the phosphatidic acid pathway, and it is mainly associated with the liver and adipose tissue. All membrane-localized enzymes are coloured dark green in the image. First, dihydroxyacetone phosphate (or glycerone phosphate) from glycolysis is used by the cytosolic enzyme glycerol-3-phosphate dehydrogenase [NAD(+)] to synthesize sn-glycerol 3-phosphate. Second, the mitochondrial outer membrane enzyme glycerol-3-phosphate acyltransferase esterifies an acyl-group to the sn-1 position of sn-glycerol 3-phosphate to form 1-acyl-sn-glycerol 3-phosphate (lysophosphatidic acid or LPA). The next three steps are localized to the endoplasmic reticulum membrane. The enzyme 1-acyl-sn-glycerol-3-phosphate acyltransferase converts LPA into phosphatidic acid (1,2-diacyl-sn-glycerol 3-phosphate) by esterifying an acyl-group to the sn-2 position of the glycerol backbone. Next, magnesium-dependent phosphatidate phosphatase catalyzes the conversion of phosphatidic acid into diacylglycerol. Last, the enzyme diacylglycerol O-acyltransferase synthesizes triacylglycerol from diacylglycerol and a fatty acyl-CoA.

Proteins
Diacylglycerol O-acyltransferase 1 (Dgat1, Q9Z2A7); Glycerol-3-phosphate acyltransferase 1, mitochondrial (Gpam, Q61586); Phosphatidate phosphatase LPIN1 (Lpin1, Q91ZP3); 1-acyl-sn-glycerol-3-phosphate acyltransferase beta (Agpat2, Q8K3K7); Glycerol-3-phosphate dehydrogenase [NAD(+)], cytoplasmic (Gpd1, P13707)

Metabolites
Coenzyme A; DG(i-21:0/i-21:0/0:0); Dihydroxyacetone phosphate; Glycerol 3-phosphate; Hydrogen Ion; Isodocosanoyl-CoA; Isoheneicosanoyl-CoA; LPA(i-21:0/0:0); NAD; NADH; PA(i-21:0/i-21:0); Phosphate; TG(i-21:0/i-21:0/i-22:0); Water

Steps
1. NADH + Dihydroxyacetone phosphate + Hydrogen Ion => NAD + Glycerol 3-phosphate; enzyme: Glycerol-3-phosphate dehydrogenase [NAD(+)], cytoplasmic (Gpd1)
2. Isoheneicosanoyl-CoA + Glycerol 3-phosphate => Coenzyme A + LPA(i-21:0/0:0); enzyme: Glycerol-3-phosphate acyltransferase 1, mitochondrial (Gpam)
3. Transport: LPA(i-21:0/0:0) [Mitochondrial Outer Membrane] => LPA(i-21:0/0:0) [Endoplasmic Reticulum Membrane]
4. Isoheneicosanoyl-CoA + LPA(i-21:0/0:0) => Coenzyme A + PA(i-21:0/i-21:0); enzyme: 1-acyl-sn-glycerol-3-phosphate acyltransferase beta (Agpat2)
5. Water + PA(i-21:0/i-21:0) => DG(i-21:0/i-21:0/0:0) + Phosphate; enzyme: Phosphatidate phosphatase LPIN1 (Lpin1)
6. DG(i-21:0/i-21:0/0:0) + Isodocosanoyl-CoA => TG(i-21:0/i-21:0/i-22:0) + Coenzyme A; enzyme: Diacylglycerol O-acyltransferase 1 (Dgat1)

Linked pathways
Glycolysis via Dihydroxyacetone phosphate